blankName (saracardoso/Metabolic_Models): Ubiquinone synthesis
Organism: Homo sapiens
10 reactions and 3 genes.

1. 3- (4-Hydroxyphenyl-)Lactate Formation
   4-hydroxyphenylpyruvate + H+ + NADH -> NAD+ + 4-hydroxyphenyllactate  (mitochondria)
   Evidence: PMID 11583838, 12232327

2. 4-Hydroxycinnamate Formation
   4-hydroxyphenyllactate -> H2O + 4-coumarate  (mitochondria)
   Evidence: PMID 11583838, 12232327

3. P-Coumaroyl Coenzyme A Formation, EC 6.2.1.12
   ATP + CoA + 4-coumarate -> AMP + PPi + 4-coumaroyl-CoA  (mitochondria)
   Evidence: PMID 11583838, 12232327

4. 4-Hydroxybenzoyl Coenzyme A Formation
   CoA + H2O + NAD+ + 4-coumaroyl-CoA -> acetyl-CoA + H+ + NADH + 4-hydroxybenzoyl-CoA  (mitochondria)
   Evidence: PMID 11583838, 12232327

5. 4-Hydroxybenzoate Formation
   H2O + 4-hydroxybenzoyl-CoA -> 4-hydroxybenzoate + CoA + H+  (mitochondria)
   Evidence: PMID 11583838, 12232327

6. Hydroxylation of 3-Decaprenyl-4-Hydroxybenzoate (NADH)
   3-decaprenyl-4-hydroxybenzoate + H+ + NADH + O2 -> 3,4-dihydroxy-5-all-trans-decaprenylbenzoate + H2O + NAD+  (mitochondria)
   Evidence: PMID 11051212 Closed in the default model.

7. Ubiquinone Biosynthesis Monooxgenase Coq6
   2-methoxy-6-(all-trans-decaprenyl)phenol + O2 -> H2O + 2-Decaprenyl-6-Methoxy-1,4-Benzoquinone  (mitochondria)
   Genes: COQ6
   Evidence: PMID 11051212, 1965190, 7380842

8. Ubiquinone Biosynthesis Methyltransferase Coq5
   SAM + 2-Decaprenyl-6-Methoxy-1,4-Benzoquinone -> H+ + SAH + 2-Decaprenyl-6-Methoxy-3-Methyl-1,4-Benzoquinone  (mitochondria)
   Evidence: PMID 10777520, 1965190, 7380842

9. Ubiquinone Biosynthesis Coq7, EC 3.1.1.1
   H+ + NADPH + O2 + 2-Decaprenyl-6-Methoxy-3-Methyl-1,4-Benzoquinone -> H2O + NADP+ + 2-Decaprenyl-5-Hydroxy-6-Methoxy-3-Methyl-1,4-Benzoquinone  (mitochondria)
   Genes: COQ7
   Evidence: PMID 11051212, 1965190, 7380842

10. Methyltransferase Coq3
   SAM + 2-Decaprenyl-5-Hydroxy-6-Methoxy-3-Methyl-1,4-Benzoquinone -> H+ + SAH + ubiquinone  (mitochondria)
   Genes: COQ3
   Evidence: PMID 10777520, 11051212, 1965190, 7380842